SRR9220692.asm1 (Gibbons-Lab/2021_microbiome_course_data), a genome-scale metabolic model of an organism or community that the file does not name: subsystems with one or two reactions
The model file names no subsystems; reactions are grouped by the subsystem or pathway that their identifiers have in BiGG, VMH, KEGG or MetaCyc, so a group may be only a fragment of its pathway.

Pantothenate and CoA biosynthesis
- 2-Dehydropantoate ⇌ 3-Methyl-2-oxobutanoate + Formaldehyde in the cytosol. 2-dehydropantoate formaldehyde-lyase (3-methyl-2-oxobutanoate-forming) (EC 2.1.2.11, 4.1.2.12), no gene assigned.

Benzoate degradation
- CoA + 3-Oxoadipyl-CoA → Acetyl-CoA + Succinyl-CoA in the cytosol. 3-oxoadipyl-CoA thiolase (EC 2.3.1.16, 2.3.1.174), no gene assigned.
- 4-Carboxymuconolactone + H+ → 5-Oxo-4,5-dihydrofuran-2-acetate + CO2 in the cytosol. 4 carboxymuconolactone decarboxylase (EC 4.1.1.44), encoded by k141_18_34.

Aminosugars metabolism
- N-Acetyl-D-glucosamine 6-phosphate ⇌ N-Acetyl-D-glucosamine 1-phosphate in the cytosol. Phosphoacetylglucosamine mutase (EC 5.4.2.3), encoded by k141_14_41.

Selenoamino acid metabolism
- O-Acetyl-L-serine + Selenide → Acetate + Selenocysteine in the cytosol. O3-Acetyl-L-serine acetate-lyase (adding hydrogen sulfide), cytosol (EC 2.5.1.47), encoded by k141_19_16.
- NADPH + Selenocysteine → L-Alanine + NADP+ + Selenide in the cytosol. Selenocysteine lyase (nadph), encoded by k141_19_279.

Alternate Carbon, Butanediol Metabolism
- R Acetoin + CoA + NAD+ → Acetaldehyde + Acetyl-CoA + H+ + NADH in the cytosol. Acetoin dehydrogenase, encoded by k141_18_44.

Lysine biosynthesis
- L-Glutamate + N-Acetyl-L-2-amino-6-oxopimelate ⇌ 2-Oxoglutarate + N6-Acetyl-LL-2,6-diaminoheptanedioate in the cytosol. E N-acetyl-L,L-diaminopimelate aminotransferase (EC 2.6.1.-), encoded by k141_18_166.
- H2O + N6-Acetyl-LL-2,6-diaminoheptanedioate ⇌ LL-2,6-Diaminoheptanedioate + Acetate in the cytosol. N-acetyl-L,L-diaminopimelate deacetylase (EC 3.5.1.47), encoded by k141_13_20.

Nucleotides
- DAMP + DATP ⇌ 2 DADP in the cytosol. Adenylate kinase (d form), encoded by k141_17_284.
- ADPglucose + H2O → AMP + D-Glucose 1-phosphate + 2 H+ in the cytosol. ADPglucose diphosphatase (EC 3.6.1.13, 3.6.1.21, 3.6.1.9), no gene assigned.

Coenzymes and prosthetic groups
- 5-amino-1-(5-phospho-D-ribosyl)imidazole + H2O → 4-Amino-5-hydroxymethyl-2-methylpyrimidine + Glycolaldehyde + 0.5 O2 + Phosphate in the cytosol. 4 amino 5 hydroxymethyl 2 methylpyrimidine synthetase, encoded by k141_19_339.

Amino acid metabolism: Cysteine and Methionine metabolism
- O Acetyl L homoserine + Hydrogen sulfide → Acetate + L-Homocysteine + H+ in the cytosol. O-aceytlhomoserine thiol lyase, encoded by k141_19_155 or k141_2_1.

IMP Biosynthesis
- 5-amino-1-(5-phospho-D-ribosyl)imidazole + CO2 ⇌ 5-amino-1-(5-phospho-D-ribosyl)imidazole-4-carboxylate + H+ in the cytosol. Phosphoribosylaminoimidazole carboxylase (EC 4.1.1.21), encoded by k141_19_51 or k141_19_52 or (k141_19_51 and k141_19_52).

Stickland Reaction
- (S)-3-Methyl-2-oxopentanoate + L-Glutamate ⇌ 2-Oxoglutarate + L-Isoleucine in the cytosol. Branched-chain-amino-acid transaminase, encoded by k141_19_312.
- 2-Oxoglutarate + D-Alanine ⇌ D-Glutamate + Pyruvate in the cytosol. D-alanine transaminase (EC 2.6.1.21), encoded by k141_7_1.

Glycerolipid metabolism
- D-Glyceraldehyde + H+ + NADPH ⇌ Glycerol + NADP+ in the cytosol. Alcohol dehydrogenase  glycerol  NADP (EC 1.1.1.2, 1.1.1.21, 1.1.1.372, 1.1.1.72), encoded by k141_17_261 or k141_17_349 or k141_22_5.

Other Amino Acid Metabolism
- Acetamide + H2O → Acetate + Ammonium in the cytosol. Amidase (EC 3.5.1.4), encoded by k141_23_21.
- Choline + NAD+ → Betaine aldehyde + H+ + NADH in the cytosol. Choline dehydrogenase (EC 1.1.1.1), encoded by k141_17_261 or k141_17_349.

Phenylalanine, tyrosine and tryptophan biosynthesis
- Chorismate + Ammonium → Anthranilate + H2O + H+ + Pyruvate in the cytosol. Anthranilate synthase 2 (EC 4.1.3.27), encoded by k141_15_52 or k141_18_113 or (k141_15_52 and k141_18_113).

Cofactor and Prosthetic Group Biosynthesis, Pantothenate and CoA Biosynthesis
- ATP + H+ + Pantetheine 4'-phosphate → Dephospho-CoA + Diphosphate in the cytosol. ATP:pantetheine-4'-phosphate adenylyltransferase (EC 2.7.7.3), encoded by k141_17_159.

Alanine, aspartate and glutamate metabolism
- L-Aspartate + H+ → L-Alanine + CO2 in the cytosol. Aspartate 4-decarboxylase (EC 4.1.1.12), encoded by k141_6_8.

Cell Envelope Biosynthesis, Cellulose Metabolism
- Cellobiose + H2O → 2 D-Glucose in the periplasm. Beta glucosidase  periplasmic, encoded by k141_6_34.

Other function
- Choline + FAD → Betaine aldehyde + FADH2 in the cytosol. Choline dehydrogenase  FAD dependent (EC 1.1.99.1), encoded by k141_19_58.

Carbon metabolism
- Carbon monoxide + 2 Oxidized ferredoxin + H2O ⇌ CO2 + 2 Reduced ferredoxin + 2 H+ in the cytosol. MNXR26399, no gene assigned.

Heavy Metal Tolerance
- Copper [cytosol] + H+ [periplasm] + Potassium [periplasm] → Copper [periplasm] + H+ [cytosol] + Potassium [cytosol]. Copper  Cu2  transport out via proton antiport  periplasm, encoded by k141_13_143.

Membrane bioenergetics
- 2 H+ [cytosol] + Menaquinol 7 [cytosol] + 0.5 O2 [cytosol] → H2O [cytosol] + 2 H+ [extracellular space] + Menaquinone 7 [cytosol]. Menaquinol oxidase  71 protons, encoded by k141_23_69.

Alternate Carbon and Nitrogen source, D Amino acids Metabolism
- L-Methionine ⇌ D-Methionine in the cytosol. Methionine racemase, no gene assigned.
- FAD + H2O + D-Methionine → 2-keto-4-methylthiobutyrate + FADH2 + Ammonium in the cytosol. D Amino acid dehydrogenase  D met, no gene assigned.

One carbon pool by folate
- 7,8-Dihydrofolate + H+ + NADH → NAD+ + 5,6,7,8-Tetrahydrofolate in the cytosol. Dihydrofolate reductase (NAD+) (EC 1.5.1.3), encoded by k141_17_334.
- S Aminomethyldihydrolipoylprotein CH6NS2X + 5,6,7,8-Tetrahydrofolate → Dihydrolipolprotein H2S2X + 5,10-Methylenetetrahydrofolate + Ammonium in the cytosol. Glycine cleavage complex (EC 2.1.2.10), encoded by k141_3_45.

NAD Metabolism
- Deamino-NAD+ + H2O → AMP + 2 H+ + Nicotinate D-ribonucleotide in the cytosol. Deamino-NAD+ nucleotidohydrolase (EC 3.6.1.22, 3.6.1.9), encoded by k141_3_44.
- ATP + Deamino-NAD+ + L-Glutamine + H2O → AMP + L-Glutamate + H+ + NAD+ + Diphosphate in the cytosol. Nicotinate-mononucleotide adenylyltransferase (EC 6.3.5.1), encoded by k141_13_19.

Pyrimidine catabolism
- 5,6-dihydrouracil + NADP+ ⇌ H+ + NADPH + Uracil in the cytosol. Dihydrouracil dehydrogenase (NADP) (EC 1.3.1.2), encoded by k141_19_336.

Methionine Salvage
- 2,3-diketo-5-methylthio-1-phosphopentane + H2O → 1,2-Dihydroxy-5-(methylthio)pent-1-en-3-one + Phosphate in the cytosol. Enolase-phosphatase E1 (EC 3.1.3.77), no gene assigned.

Cholesterol metabolism
- Farnesyl diphosphate + Isopentenyl diphosphate → Geranylgeranyl diphosphate + Diphosphate in the cytosol. Farnesyltranstransferase (EC 2.5.1.29), encoded by k141_13_193 or k141_13_49.
- Acetoacetyl-CoA + Acetyl-CoA + H2O → CoA + H+ + Hydroxymethylglutaryl CoA in the cytosol. Hydroxymethylglutaryl CoA synthase (EC 2.3.3.10), no gene assigned.

Lysine degradation
- Glutaryl-CoA mitochondria ⇌ Crotonoyl-CoA + CO2 + H+ in the cytosol. GCDH, no gene assigned.
- 2 Oxoadipate + Lipoamide + H+ → S-Glutaryldihydrolipoamide + CO2 in the cytosol. OGDE1, no gene assigned.

Alternate Carbon, Ascorbate and Aldarate Metabolism
- D-Glucuronate + H2O + NAD+ ⇌ D-Glucarate + 2 H+ + NADH in the cytosol. Glucoronate dehydrogenase, no gene assigned.

Glucan Metabolism
- Beta-1,3/1,4-glucan (Barley, n=4, Glc beta1->3,4 Glc) + 3 H2O → 4 D-Glucose in the cytosol. Glucan hydrolysis by beta-1,4- and beta-1,3 glucosidase, encoded by k141_6_34 or k141_6_38.
- Beta-1,3/1,4-glucan (Barley, n=6, Glc beta1->3,4 Glc) + 5 H2O → 6 D-Glucose in the cytosol. Glucan hydrolysis by beta-1,4- and beta-1,3 glucosidase, encoded by k141_6_34 or k141_6_38.

Glutathione metabolism
- 2 Reduced glutathione + Hydrogen peroxide → Oxidized glutathione + 2 H2O in the cytosol. Glutathione peridoxase (EC 1.11.1.9), encoded by k141_9_31.

Hydrogen production
- H+ + NADPH ⇌ Hydrogen + NADP+ in the cytosol. Bidirectional [NiFe] Hydrogenase (EC 1.12.1.3, 1.12.1.5), no gene assigned.

Phenylacetyl-CoA pathway
- (3S)-3-Hydroxyadipyl-CoA → Hydrogen + 3-Oxoadipyl-CoA in the cytosol. 3-hydroxyadipyl-CoA dehydrogenase, encoded by k141_19_239.

Sulfite metabolism
- Mercaptopyruvate + Sulfite → Pyruvate + Thiosulfate in the cytosol. 3-Mercaptopyruvate:Cyanide Sulfurtransferase, no gene assigned.

Citrate cycle (TCA cycle)
- Isocitrate + NAD+ ⇌ 2-Oxoglutarate + CO2 + NADH in the cytosol. Isocitrate dehydrogenase (NAD) (EC 1.1.1.286, 1.1.1.41), encoded by k141_3_48.

Fatty acid elongation
- Acetyl-CoA + 20 H+ + 7 Malonyl CoA + 14 NADPH → 7 CO2 + 8 CoA + 6 H2O + Hexadecanoate (n-C16:0) + 14 NADP+ in the cytosol. B-ketoacyl synthetase (palmitate, n-C16:0) (EC 2.3.1.41, 2.3.1.85), encoded by k141_19_317.

L-alpha-aminoadipic acid (L-AAA) biosynthesis
- 2-Oxoglutarate + L-Lysine ⇌ L 2 Aminoadipate 6 semialdehyde + L-Glutamate in the cytosol. R00457, no gene assigned.

Laminarine Metabolism
- H2O + Laminaribiose → 2 D-Glucose in the cytosol. Laminaribiase, encoded by k141_6_34 or k141_6_38.

Mannan Metabolism
- H2O + Mannotriose (beta-1,4) → D-Mannose + Mannobiose (beta-1,4) in the cytosol. Mannase, no gene assigned.
- H2O + Mannobiose (beta-1,4) → 2 D-Mannose in the cytosol. Mannase, no gene assigned.

Alternate Carbon
- D-Mannose ⇌ D-Glucose in the cytosol. Manose epimerase, encoded by k141_13_125.

Terpenoid backbone biosynthesis
- 2-C-methyl-D-erythritol 2,4-cyclodiphosphate + Reduced ferredoxin + H+ ⇌ Oxidized ferredoxin + 1-hydroxy-2-methyl-2-(E)-butenyl 4-diphosphate + H2O in the cytosol. MECDPDH4E, encoded by k141_13_196.
- 2-C-methyl-D-erythritol 2,4-cyclodiphosphate + NADPH → 1-hydroxy-2-methyl-2-(E)-butenyl 4-diphosphate + H2O + NADP+ in the cytosol. 2C-methyl-D-erythritol 2,4 cyclodiphosphate dehydratase, encoded by k141_13_196.

Cofactor biosynthesis: Folate biosynthesis
- 2 H+ + 5,10-Methylenetetrahydrofolate + NADPH → 5-Methyltetrahydrofolate + NADP+ in the cytosol. 5, 10 methylenetetrahydrofolate reductase NADPH (EC 1.5.1.20), encoded by k141_19_329.

Nicotinate and nicotinamide metabolism
- H+ + Nicotinate + 5-Phospho-alpha-D-ribose 1-diphosphate ⇌ Nicotinate D-ribonucleotide + Diphosphate in the cytosol. NAPRTase (rev) (EC 2.4.2.11), encoded by k141_17_165.

Channel-type facilitator
- Nitrite [cytosol] ⇌ Nitrite [extracellular space]. Nitrite transport, extracellular, no gene assigned.
- Zinc [extracellular space] → Zinc [cytosol]. Cation Diffusion Facilitator (Cdf) Tcdb:2.A.4.2.3, encoded by k141_18_19.

Other
- H+ + Ammonia ⇌ Ammonium in the cytosol. Ammomnium proton dissociation, spontaneous (no gene).

NO3 transport
- Nitrate [extracellular space] ⇌ Nitrate [cytosol]. Nitrate transport, extracellular, no gene assigned.

Biomass and maintenance functions
- ATP + H2O → ADP + H+ + Phosphate in the cytosol. Nucleoside-triphosphatase (ATP) (EC 3.6.1.15, 3.6.1.3, 3.6.1.5, 3.6.1.8, 3.6.3.1, 3.6.3.10, 3.6.3.11, 3.6.3.12, 3.6.3.14, 3.6.3.15, 3.6.3.16, 3.6.3.17, 3.6.3.18, 3.6.3.19, 3.6.3.2, 3.6.3.20, 3.6.3.21, 3.6.3.22, 3.6.3.23, 3.6.3.24, 3.6.3.25, 3.6.3.26, 3.6.3.27, 3.6.3.28, 3.6.3.29, 3.6.3.3, 3.6.3.30, 3.6.3.31, 3.6.3.32, 3.6.3.33, 3.6.3.34, 3.6.3.35, 3.6.3.36, 3.6.3.37, 3.6.3.38, 3.6.3.39, 3.6.3.4, 3.6.3.40, 3.6.3.41, 3.6.3.42, 3.6.3.43, 3.6.3.44, 3.6.3.46, 3.6.3.47, 3.6.3.48, 3.6.3.49, 3.6.3.5, 3.6.3.50, 3.6.3.51, 3.6.3.52, 3.6.3.53, 3.6.3.54, 3.6.3.6, 3.6.3.7, 3.6.3.8, 3.6.3.9, 3.6.4.1, 3.6.4.10, 3.6.4.11, 3.6.4.12, 3.6.4.13, 3.6.4.2, 3.6.4.3, 3.6.4.4, 3.6.4.5, 3.6.4.6, 3.6.4.7, 3.6.4.8, 3.6.4.9), encoded by k141_12_16.
- ATP + H2O → ADP + H+ + Phosphate in the cytosol. ATP maintenance requirement (EC 3.6.1.15, 3.6.1.3, 3.6.1.5), no gene assigned.

Nitrite metabolism
- Nitrate + Reduced thioredoxin → H2O + Nitrite + Oxidized thioredoxin in the cytosol. NTRARz, encoded by k141_9_31.

Ubiquinone and other terpenoid-quinone biosynthesis
- All-trans-Heptaprenyl diphosphate + Isopentenyl diphosphate → All-trans-Octaprenyl diphosphate + Diphosphate in the cytosol. R05611, no gene assigned.

ORN transport
- ATP [cytosol] + H2O [cytosol] + Ornithine [extracellular space] → ADP [cytosol] + H+ [cytosol] + Ornithine [cytosol] + Phosphate [cytosol]. Ornithine transport via ABC system (EC 3.6.3.21), encoded by k141_19_34.

TCA cycle
- ATP + Bicarbonate + Pyruvate → ADP + H+ + Oxaloacetate + Phosphate in the cytosol. Pyruvate carboxylase (EC 6.4.1.1), encoded by k141_17_191.
- Dihydrolipoamide + NAD+ → H+ + Lipoamide + NADH in the cytosol. Pyruvate dehydrogenase (dihydrolipoamide dehydrogenase) reversible (EC 1.8.1.4), encoded by k141_18_184 or k141_9_30.

Glycolysis
- CoA + FMN C17H19N4O9P + H+ + Pyruvate → Acetyl-CoA + CO2 + Reduced FMN in the cytosol. PDH2, no gene assigned.

Vitamin B6 metabolism
- Pyridoxamine + Pyruvate ⇌ L-Alanine + Pyridoxal in the cytosol. Pyridoxamine-pyruvic transaminase, no gene assigned.
- H+ + NADPH + Pyridoxal → NADP+ + Pyridoxine in the cytosol. Pyridoxine:NADP+ 4-oxidoreductase (EC 1.1.1.65), encoded by k141_17_161.

Phenylalanine metabolism
- H2O + O2 + Phenethylamine → Hydrogen peroxide + Ammonium + Phenylacetaldehyde in the cytosol. Phenethylamine oxidase (EC 1.4.3.21, 1.4.3.22, 1.4.3.4, 1.4.3.6), no gene assigned.

Aromatic Compounds Degradation, Phenylacetyl CoA Catabolom
- Phenylethyl alcohol + Pyrroloquinoline-quinone + H+ → Phenylacetaldehyde + Reduced pyrroloquinoline-quinone in the periplasm. PhenylethylalcoholPQQ oxidoreductase, no gene assigned.

Pyruvate metabolism/TCA Reactions
- Bicarbonate + Phosphoenolpyruvate → Oxaloacetate + Phosphate in the cytosol. Phosphoenolpyruvate carboxylase, encoded by k141_15_39.

Calvin cycle/Pentose phosphate pathway
- D-Fructose 6-phosphate + Phosphate → Acetyl phosphate + D-Erythrose 4-phosphate + H2O in the cytosol. Phosphoketolase (fructose-6-phosphate utilizing), encoded by k141_19_251.

Propanoate metabolism
- ATP + Bicarbonate + Propanoyl-CoA → ADP + H+ + (S)-Methylmalonyl-CoA + Phosphate in the cytosol. Propionyl-CoA carboxylase (EC 6.4.1.3), encoded by k141_17_192 or (k141_17_191 and k141_17_192).

Inorganic polyphosphates metabolism
- 47 GDP + Polyphosphate 50 → 47 GTP + Inorganic triphosphate in the cytosol. Polyphosphate utilization  GDP dependent, encoded by k141_17_55.
- 47 ATP + Inorganic triphosphate ⇌ 47 ADP + Polyphosphate 50 in the cytosol. Polyphosphate kinase  PolyP synthesis, encoded by k141_17_55.

CoA Biosynthesis
- D-4'-Phosphopantothenate + ATP + L-Cysteine → N-((R)-4-Phosphopantothenoyl)-L-cysteine + AMP + H+ + Diphosphate in the cytosol. 4'-Phosphopantothenate:L-cysteine ligase (EC 6.3.2.5), encoded by k141_19_10.

Translation
- Alpha-D-Ribose 5-phosphate + Uracil → H2O + Pseudouridine 5 phosphate in the cytosol. Pseudouridylate synthase, encoded by k141_13_163 or k141_2_45.

Raffinose Metabolism
- H2O + Raffinose → D-Fructose + Melibiose in the cytosol. Raffinose hydrolyzing enzyme (EC 3.2.1.26), encoded by k141_13_189.

Alternate Carbon source
- H2O + Raffinose → D-Fructose + Melibiose in the periplasm. Raffinose hydrolase (EC 3.2.1.26), encoded by k141_13_189.

Carbohydrate Metabolism
- ATP + D-Ribose → ADP + Alpha-D-Ribose 5-phosphate + H+ in the cytosol. Ribokinase reversible, encoded by k141_7_1.

Oxidoreduction of electron transfer metabolites
- H+ + NADPH + Succinyl-CoA ⇌ CoA + NADP+ + Succinic semialdehyde in the cytosol. Succinyl-coA reductase (NADPH) (EC 1.2.1.76), encoded by k141_17_261.

Phosphate and sulfur
- 3 H2O + Hydrogen sulfide + 3 NADP+ ⇌ 5 H+ + 3 NADPH + Sulfite in the cytosol. Sulfite reductase  NADPH2 (EC 1.8.1.2), no gene assigned.

Thiamin Biosynthesis
- L-Cysteine + 1-deoxy-D-xylulose + L-Tyrosine → 4-Hydroxy-benzyl alcohol + 4-Methyl-5-(2-hydroxyethyl)-thiazole + CO2 + H2O + 2 H+ + Ammonium + Pyruvate in the cytosol. THZSN, encoded by k141_17_8.

Tryptophan metabolism
- 2-Oxoglutarate + L-Tryptophan ⇌ L-Glutamate + Indolepyruvate in the cytosol. Tryptophan transaminase (EC 2.6.1.27), encoded by k141_17_132 or k141_17_182 or k141_6_8 or k141_9_19.

Aminosugar metabolism
- UDP-N-acetyl-D-glucosamine ⇌ UDP-N-acetyl-D-galactosamine in the cytosol. UDP-N-acetylglucosamine 4-epimerase (EC 5.1.3.2, 5.1.3.7), encoded by k141_17_337.

Peptidoglycan Metabolism
- Undecaprenyl-diphospho-N-acetylmuramoyl-L-alanyl-gamma-D-glutamyl-L-lysyl-D-alanyl-D-alanine + UDP-N-acetyl-D-glucosamine → H+ + Undecaprenyl-diphospho-N-acetylmuramoyl-(N-acetylglucosamine)-L-alanyl-gamma-D-glutamyl-L-lysyl-D-alanyl-D-alanine + UDP in the cytosol. UDP-N-acetylglucosamine-N-acetylmuramyl-(pentapeptide)pyrophosphoryl-undecaprenol N-acetylglucosamine transferase (EC 2.4.1.227), encoded by k141_13_128.